One subsystem of Path2Models BMID000000142684, a genome-scale metabolic model of Desulfosporosinus acidiphilus (strain DSM 22704 / JCM 16185 / SJ4): 4 reactions and 19 genes.
The model assigns no subsystems; reactions are grouped by the KEGG pathway of their KEGG reaction, so a group may be only a fragment of its pathway. Arrows are two-way because the pipeline did not curate directions.

- H(+) + NADH(2-) + acetoacetyl-CoA(4-) <=> (S)-3-hydroxybutanoyl-CoA(4-) + NAD(+) in the intracellular. (S)-3-Hydroxybutanoyl-CoA:NAD+ oxidoreductase (EC 1.1.1.157, 1.1.1.211, 1.1.1.35), encoded by Desaci_2228 or Desaci_0698 or Desaci_0700 or Desaci_1075 or Desaci_2340 or Desaci_2928 or Desaci_3614. KEGG R01975.
- H2O + crotonoyl-CoA(4-) <=> (S)-3-hydroxybutanoyl-CoA(4-) in the intracellular. (S)-3-Hydroxybutanoyl-CoA hydro-lyase (EC 4.2.1.-, 4.2.1.116, 4.2.1.17, 4.2.1.55), encoded by Desaci_0696 or Desaci_2927 or Desaci_3613. KEGG R03026.
- CoA + acetoacetyl-CoA(4-) <=> 2 acetyl-CoA(4-) in the intracellular. Acetyl-CoA:acetyl-CoA C-acetyltransferase (EC 2.3.1.16, 2.3.1.9), encoded by Desaci_0427 or Desaci_0699 or Desaci_0702 or Desaci_2605 or Desaci_2717 or Desaci_2721 or Desaci_2925 or Desaci_3612. KEGG R00238.
- H2O + L-tryptophan zwitterion <=> NH4(+) + pyruvate + indole in the intracellular. L-tryptophan indole-lyase (deaminating; pyruvate-forming) (EC 4.1.99.1), encoded by Desaci_3976. KEGG R00673.

Subsystem: Tryptophan metabolism